# Fatty acid metabolism - Caulobacter flavus
KEGG pathway cfh01212
Organism: Caulobacter flavus (Prokaryotes > Bacteria > Alphaproteobacteria > Caulobacter)
Projected from a reference pathway through KEGG orthologs, so not all of it need apply to this organism.
Class: Pathway map

## Fatty acid biosynthesis, elongation (module M00083, complete in this genome)
Step 1: Acetyl-[acyl-carrier protein] + Malonyl-[acyl-carrier protein] => Acetoacetyl-[acp]. Acetyl-[acyl-carrier protein] + Malonyl-[acyl-carrier protein] <=> Acetoacetyl-[acp] + CO2 + Acyl-carrier protein (R04355, EC 2.3.1.179, 2.3.1.41). Catalysed by 3-oxoacyl-[acyl-carrier-protein] synthase I: C1707_05420; 3-oxoacyl-[acyl-carrier-protein] synthase II: fabF (C1707_17330).
Step 2: Acetoacetyl-[acp] => (3R)-3-Hydroxybutanoyl-[acyl-carrier protein]. (3R)-3-Hydroxybutanoyl-[acyl-carrier protein] + NADP+ <=> Acetoacetyl-[acp] + NADPH + H+ (R04533, EC 1.1.1.100). Catalysed by 3-oxoacyl-[acyl-carrier protein] reductase: C1707_07420, C1707_09375, C1707_09420, C1707_11165, fabG (C1707_17320), C1707_18125.
Step 3: (3R)-3-Hydroxybutanoyl-[acyl-carrier protein] => But-2-enoyl-[acyl-carrier protein]. (3R)-3-Hydroxybutanoyl-[acyl-carrier protein] <=> But-2-enoyl-[acyl-carrier protein] + H2O (R04428, EC 4.2.1.59). Catalysed by 3-hydroxyacyl-[acyl-carrier protein] dehydratase / trans-2-decenoyl-[acyl-carrier protein] isomerase: C1707_05425; 3-hydroxyacyl-[acyl-carrier-protein] dehydratase: fabZ (C1707_17125).
Step 4: But-2-enoyl-[acyl-carrier protein] => Butyryl-[acp]. Butyryl-[acp] + NAD+ <=> But-2-enoyl-[acyl-carrier protein] + NADH + H+ (R04429, EC 1.3.1.9). Catalysed by enoyl-[acyl-carrier protein] reductase I: C1707_05415; enoyl-[acyl-carrier protein] reductase II: C1707_03120. Alternatively: Butyryl-[acp] + NADP+ <=> But-2-enoyl-[acyl-carrier protein] + NADPH + H+ (R04430, EC 1.3.1.10). Catalysed by enoyl-[acyl-carrier protein] reductase I: C1707_05415.
Step 5: Butyryl-[acp] + Malonyl-[acyl-carrier protein] => 3-Oxohexanoyl-[acp]. Butyryl-[acp] + Malonyl-[acyl-carrier protein] <=> 3-Oxohexanoyl-[acp] + CO2 + Acyl-carrier protein (R04952, EC 2.3.1.179, 2.3.1.41). Catalysed by 3-oxoacyl-[acyl-carrier-protein] synthase I: C1707_05420; 3-oxoacyl-[acyl-carrier-protein] synthase II: fabF.
Step 6: 3-Oxohexanoyl-[acp] => (3R)-3-Hydroxyhexanoyl-[acyl-carrier protein]. (3R)-3-Hydroxyhexanoyl-[acyl-carrier protein] + NADP+ <=> 3-Oxohexanoyl-[acp] + NADPH + H+ (R04953, EC 1.1.1.100). Catalysed by 3-oxoacyl-[acyl-carrier protein] reductase: C1707_07420, C1707_09375, C1707_09420, C1707_11165, fabG, C1707_18125.
Step 7: (3R)-3-Hydroxyhexanoyl-[acyl-carrier protein] => trans-Hex-2-enoyl-[acp]. (3R)-3-Hydroxyhexanoyl-[acyl-carrier protein] <=> trans-Hex-2-enoyl-[acp] + H2O (R04954, EC 4.2.1.59). Catalysed by 3-hydroxyacyl-[acyl-carrier protein] dehydratase / trans-2-decenoyl-[acyl-carrier protein] isomerase: C1707_05425; 3-hydroxyacyl-[acyl-carrier-protein] dehydratase: fabZ.
Step 8: trans-Hex-2-enoyl-[acp] => Hexanoyl-[acp]. Hexanoyl-[acp] + NAD+ <=> trans-Hex-2-enoyl-[acp] + NADH + H+ (R04955, EC 1.3.1.9). Catalysed by enoyl-[acyl-carrier protein] reductase I: C1707_05415; enoyl-[acyl-carrier protein] reductase II: C1707_03120. Alternatively: Hexanoyl-[acp] + NADP+ <=> trans-Hex-2-enoyl-[acp] + NADPH + H+ (R04956, EC 1.3.1.10). Catalysed by enoyl-[acyl-carrier protein] reductase I: C1707_05415.
Step 9: Hexanoyl-[acp] + Malonyl-[acyl-carrier protein] => 3-Oxooctanoyl-[acp]. Hexanoyl-[acp] + Malonyl-[acyl-carrier protein] <=> 3-Oxooctanoyl-[acp] + CO2 + Acyl-carrier protein (R04957, EC 2.3.1.179, 2.3.1.41). Catalysed by 3-oxoacyl-[acyl-carrier-protein] synthase I: C1707_05420; 3-oxoacyl-[acyl-carrier-protein] synthase II: fabF.
Step 10: 3-Oxooctanoyl-[acp] => (3R)-3-Hydroxyoctanoyl-[acyl-carrier protein]. (3R)-3-Hydroxyoctanoyl-[acyl-carrier protein] + NADP+ <=> 3-Oxooctanoyl-[acp] + NADPH + H+ (R04536, EC 1.1.1.100). Catalysed by 3-oxoacyl-[acyl-carrier protein] reductase: C1707_07420, C1707_09375, C1707_09420, C1707_11165, fabG, C1707_18125.
Step 11: (3R)-3-Hydroxyoctanoyl-[acyl-carrier protein] => trans-Oct-2-enoyl-[acp]. (3R)-3-Hydroxyoctanoyl-[acyl-carrier protein] <=> trans-Oct-2-enoyl-[acp] + H2O (R04537, EC 4.2.1.59). Catalysed by 3-hydroxyacyl-[acyl-carrier protein] dehydratase / trans-2-decenoyl-[acyl-carrier protein] isomerase: C1707_05425; 3-hydroxyacyl-[acyl-carrier-protein] dehydratase: fabZ.
Step 12: trans-Oct-2-enoyl-[acp] => Octanoyl-[acp]. Octanoyl-[acp] + NAD+ <=> trans-Oct-2-enoyl-[acp] + NADH + H+ (R04958, EC 1.3.1.9). Catalysed by enoyl-[acyl-carrier protein] reductase I: C1707_05415; enoyl-[acyl-carrier protein] reductase II: C1707_03120. Alternatively: Octanoyl-[acp] + NADP+ <=> trans-Oct-2-enoyl-[acp] + NADPH + H+ (R04959, EC 1.3.1.10). Catalysed by enoyl-[acyl-carrier protein] reductase I: C1707_05415.
Step 13: Octanoyl-[acp] + Malonyl-[acyl-carrier protein] => 3-Oxodecanoyl-[acp]. Octanoyl-[acp] + Malonyl-[acyl-carrier protein] <=> 3-Oxodecanoyl-[acp] + CO2 + Acyl-carrier protein (R04960, EC 2.3.1.179, 2.3.1.41). Catalysed by 3-oxoacyl-[acyl-carrier-protein] synthase I: C1707_05420; 3-oxoacyl-[acyl-carrier-protein] synthase II: fabF.
Step 14: 3-Oxodecanoyl-[acp] => (3R)-3-Hydroxydecanoyl-[acyl-carrier protein]. (3R)-3-Hydroxydecanoyl-[acyl-carrier protein] + NADP+ <=> 3-Oxodecanoyl-[acp] + NADPH (R04534, EC 1.1.1.100). Catalysed by 3-oxoacyl-[acyl-carrier protein] reductase: C1707_07420, C1707_09375, C1707_09420, C1707_11165, fabG, C1707_18125.
Step 15: (3R)-3-Hydroxydecanoyl-[acyl-carrier protein] => trans-Dec-2-enoyl-[acp]. (3R)-3-Hydroxydecanoyl-[acyl-carrier protein] <=> trans-Dec-2-enoyl-[acp] + H2O (R04535, EC 4.2.1.59). Catalysed by 3-hydroxyacyl-[acyl-carrier protein] dehydratase / trans-2-decenoyl-[acyl-carrier protein] isomerase: C1707_05425; 3-hydroxyacyl-[acyl-carrier-protein] dehydratase: fabZ.
Step 16: trans-Dec-2-enoyl-[acp] => Decanoyl-[acp]. Decanoyl-[acp] + NAD+ <=> trans-Dec-2-enoyl-[acp] + NADH + H+ (R04961, EC 1.3.1.9). Catalysed by enoyl-[acyl-carrier protein] reductase I: C1707_05415; enoyl-[acyl-carrier protein] reductase II: C1707_03120. Alternatively: Decanoyl-[acp] + NADP+ <=> trans-Dec-2-enoyl-[acp] + NADPH + H+ (R04962, EC 1.3.1.10). Catalysed by enoyl-[acyl-carrier protein] reductase I: C1707_05415.
Step 17: Decanoyl-[acp] + Malonyl-[acyl-carrier protein] => 3-Oxododecanoyl-[acp]. Decanoyl-[acp] + Malonyl-[acyl-carrier protein] <=> 3-Oxododecanoyl-[acp] + CO2 + Acyl-carrier protein (R04963, EC 2.3.1.179, 2.3.1.41). Catalysed by 3-oxoacyl-[acyl-carrier-protein] synthase I: C1707_05420; 3-oxoacyl-[acyl-carrier-protein] synthase II: fabF.
Step 18: 3-Oxododecanoyl-[acp] => (3R)-3-Hydroxydodecanoyl-[acyl-carrier protein]. (3R)-3-Hydroxydodecanoyl-[acyl-carrier protein] + NADP+ <=> 3-Oxododecanoyl-[acp] + NADPH + H+ (R04964, EC 1.1.1.100). Catalysed by 3-oxoacyl-[acyl-carrier protein] reductase: C1707_07420, C1707_09375, C1707_09420, C1707_11165, fabG, C1707_18125.
Step 19: (3R)-3-Hydroxydodecanoyl-[acyl-carrier protein] => trans-Dodec-2-enoyl-[acp]. (3R)-3-Hydroxydodecanoyl-[acyl-carrier protein] <=> trans-Dodec-2-enoyl-[acp] + H2O (R04965, EC 4.2.1.59). Catalysed by 3-hydroxyacyl-[acyl-carrier protein] dehydratase / trans-2-decenoyl-[acyl-carrier protein] isomerase: C1707_05425; 3-hydroxyacyl-[acyl-carrier-protein] dehydratase: fabZ.
Step 20: trans-Dodec-2-enoyl-[acp] => Dodecanoyl-[acyl-carrier protein]. Dodecanoyl-[acyl-carrier protein] + NAD+ <=> trans-Dodec-2-enoyl-[acp] + NADH + H+ (R04724, EC 1.3.1.9). Catalysed by enoyl-[acyl-carrier protein] reductase I: C1707_05415; enoyl-[acyl-carrier protein] reductase II: C1707_03120. Alternatively: Dodecanoyl-[acyl-carrier protein] + NADP+ <=> trans-Dodec-2-enoyl-[acp] + NADPH + H+ (R04725, EC 1.3.1.10). Catalysed by enoyl-[acyl-carrier protein] reductase I: C1707_05415.
Step 21: Dodecanoyl-[acyl-carrier protein] + Malonyl-[acyl-carrier protein] => 3-Oxotetradecanoyl-[acp]. Dodecanoyl-[acyl-carrier protein] + Malonyl-[acyl-carrier protein] <=> 3-Oxotetradecanoyl-[acp] + CO2 + Acyl-carrier protein (R04726, EC 2.3.1.179, 2.3.1.41). Catalysed by 3-oxoacyl-[acyl-carrier-protein] synthase I: C1707_05420; 3-oxoacyl-[acyl-carrier-protein] synthase II: fabF.
Step 22: 3-Oxotetradecanoyl-[acp] => (3R)-3-Hydroxytetradecanoyl-[acyl-carrier protein]. (3R)-3-Hydroxytetradecanoyl-[acyl-carrier protein] + NADP+ <=> 3-Oxotetradecanoyl-[acp] + NADPH + H+ (R04566, EC 1.1.1.100). Catalysed by 3-oxoacyl-[acyl-carrier protein] reductase: C1707_07420, C1707_09375, C1707_09420, C1707_11165, fabG, C1707_18125.
Step 23: (3R)-3-Hydroxytetradecanoyl-[acyl-carrier protein] => trans-Tetradec-2-enoyl-[acp]. (3R)-3-Hydroxytetradecanoyl-[acyl-carrier protein] <=> trans-Tetradec-2-enoyl-[acp] + H2O (R04568, EC 4.2.1.59). Catalysed by 3-hydroxyacyl-[acyl-carrier protein] dehydratase / trans-2-decenoyl-[acyl-carrier protein] isomerase: C1707_05425; 3-hydroxyacyl-[acyl-carrier-protein] dehydratase: fabZ.
Step 24: trans-Tetradec-2-enoyl-[acp] => Tetradecanoyl-[acp]. Tetradecanoyl-[acp] + NAD+ <=> trans-Tetradec-2-enoyl-[acp] + NADH + H+ (R04966, EC 1.3.1.9). Catalysed by enoyl-[acyl-carrier protein] reductase I: C1707_05415; enoyl-[acyl-carrier protein] reductase II: C1707_03120. Alternatively: Tetradecanoyl-[acp] + NADP+ <=> trans-Tetradec-2-enoyl-[acp] + NADPH + H+ (R04967, EC 1.3.1.10). Catalysed by enoyl-[acyl-carrier protein] reductase I: C1707_05415.
Step 25: Tetradecanoyl-[acp] + Malonyl-[acyl-carrier protein] => 3-Oxohexadecanoyl-[acp]. Tetradecanoyl-[acp] + Malonyl-[acyl-carrier protein] <=> 3-Oxohexadecanoyl-[acp] + CO2 + Acyl-carrier protein (R04968, EC 2.3.1.179, 2.3.1.41). Catalysed by 3-oxoacyl-[acyl-carrier-protein] synthase I: C1707_05420; 3-oxoacyl-[acyl-carrier-protein] synthase II: fabF.
Step 26: 3-Oxohexadecanoyl-[acp] => (3R)-3-Hydroxypalmitoyl-[acyl-carrier protein]. (3R)-3-Hydroxypalmitoyl-[acyl-carrier protein] + NADP+ <=> 3-Oxohexadecanoyl-[acp] + NADPH + H+ (R04543, EC 1.1.1.100). Catalysed by 3-oxoacyl-[acyl-carrier protein] reductase: C1707_07420, C1707_09375, C1707_09420, C1707_11165, fabG, C1707_18125.
Step 27: (3R)-3-Hydroxypalmitoyl-[acyl-carrier protein] => trans-Hexadec-2-enoyl-[acp]. (3R)-3-Hydroxypalmitoyl-[acyl-carrier protein] <=> trans-Hexadec-2-enoyl-[acp] + H2O (R04544, EC 4.2.1.59). Catalysed by 3-hydroxyacyl-[acyl-carrier protein] dehydratase / trans-2-decenoyl-[acyl-carrier protein] isomerase: C1707_05425; 3-hydroxyacyl-[acyl-carrier-protein] dehydratase: fabZ.
Step 28: trans-Hexadec-2-enoyl-[acp] => Hexadecanoyl-[acp]. Hexadecanoyl-[acp] + NAD+ <=> trans-Hexadec-2-enoyl-[acp] + NADH + H+ (R04969, EC 1.3.1.9). Catalysed by enoyl-[acyl-carrier protein] reductase I: C1707_05415; enoyl-[acyl-carrier protein] reductase II: C1707_03120. Alternatively: Hexadecanoyl-[acp] + NADP+ <=> trans-Hexadec-2-enoyl-[acp] + NADPH + H+ (R04970, EC 1.3.1.10). Catalysed by enoyl-[acyl-carrier protein] reductase I: C1707_05415.

## beta-Oxidation (module M00087, complete in this genome)
Step 1: Palmitoyl-CoA => trans-Hexadec-2-enoyl-CoA. Palmitoyl-CoA + FAD <=> trans-Hexadec-2-enoyl-CoA + FADH2 (R01279, EC 1.3.8.7, 1.3.8.8, 1.3.99.-). Catalysed by acyl-CoA dehydrogenase: C1707_10690, C1707_24175; long-chain-acyl-CoA dehydrogenase: C1707_08600; acyl-CoA dehydrogenase: fadE (C1707_16505), C1707_18130.
Step 2: trans-Hexadec-2-enoyl-CoA <=> (S)-3-Hydroxyhexadecanoyl-CoA. (S)-3-Hydroxyhexadecanoyl-CoA <=> trans-Hexadec-2-enoyl-CoA + H2O (R04738, EC 4.2.1.17). Catalysed by 3-hydroxyacyl-CoA dehydrogenase / enoyl-CoA hydratase / 3-hydroxybutyryl-CoA epimerase: C1707_08620.
Step 3: (S)-3-Hydroxyhexadecanoyl-CoA <=> 3-Oxopalmitoyl-CoA. (S)-3-Hydroxyhexadecanoyl-CoA + NAD+ <=> 3-Oxopalmitoyl-CoA + NADH + H+ (R04737, EC 1.1.1.35). Catalysed by 3-hydroxyacyl-CoA dehydrogenase / enoyl-CoA hydratase / 3-hydroxybutyryl-CoA epimerase: C1707_08620; 3-hydroxyacyl-CoA dehydrogenase: C1707_11095.
Step 4: 3-Oxopalmitoyl-CoA <=> Tetradecanoyl-CoA + Acetyl-CoA. Tetradecanoyl-CoA + Acetyl-CoA <=> CoA + 3-Oxopalmitoyl-CoA (R03991, EC 2.3.1.16). Catalysed by acetyl-CoA acyltransferase: C1707_03900.
Step 5: Tetradecanoyl-CoA => trans-Tetradec-2-enoyl-CoA. Tetradecanoyl-CoA + FAD <=> trans-Tetradec-2-enoyl-CoA + FADH2 (R03990, EC 1.3.8.7, 1.3.8.8, 1.3.99.-). Catalysed by acyl-CoA dehydrogenase: C1707_10690, C1707_24175; long-chain-acyl-CoA dehydrogenase: C1707_08600; acyl-CoA dehydrogenase: fadE, C1707_18130.
Step 6: trans-Tetradec-2-enoyl-CoA <=> (S)-3-Hydroxytetradecanoyl-CoA. (S)-3-Hydroxytetradecanoyl-CoA <=> trans-Tetradec-2-enoyl-CoA + H2O (R04740, EC 4.2.1.17). Catalysed by 3-hydroxyacyl-CoA dehydrogenase / enoyl-CoA hydratase / 3-hydroxybutyryl-CoA epimerase: C1707_08620.
Step 7: (S)-3-Hydroxytetradecanoyl-CoA <=> 3-Oxotetradecanoyl-CoA. (S)-3-Hydroxytetradecanoyl-CoA + NAD+ <=> 3-Oxotetradecanoyl-CoA + NADH (R04739, EC 1.1.1.35). Catalysed by 3-hydroxyacyl-CoA dehydrogenase / enoyl-CoA hydratase / 3-hydroxybutyryl-CoA epimerase: C1707_08620; 3-hydroxyacyl-CoA dehydrogenase: C1707_11095.
Step 8: 3-Oxotetradecanoyl-CoA <=> Lauroyl-CoA + Acetyl-CoA. Lauroyl-CoA + Acetyl-CoA <=> CoA + 3-Oxotetradecanoyl-CoA (R03858, EC 2.3.1.16). Catalysed by acetyl-CoA acyltransferase: C1707_03900.
Step 9: Lauroyl-CoA => 2-trans-Dodecenoyl-CoA. Lauroyl-CoA + FAD <=> 2-trans-Dodecenoyl-CoA + FADH2 (R03857, EC 1.3.8.7, 1.3.8.8, 1.3.99.-). Catalysed by acyl-CoA dehydrogenase: C1707_10690, C1707_24175; long-chain-acyl-CoA dehydrogenase: C1707_08600; acyl-CoA dehydrogenase: fadE, C1707_18130.
Step 10: 2-trans-Dodecenoyl-CoA <=> (S)-3-Hydroxydodecanoyl-CoA. (S)-3-Hydroxydodecanoyl-CoA <=> 2-trans-Dodecenoyl-CoA + H2O (R04170, EC 4.2.1.17). Catalysed by 3-hydroxyacyl-CoA dehydrogenase / enoyl-CoA hydratase / 3-hydroxybutyryl-CoA epimerase: C1707_08620.
Step 11: (S)-3-Hydroxydodecanoyl-CoA <=> 3-Oxododecanoyl-CoA. (S)-3-Hydroxydodecanoyl-CoA + NAD+ <=> 3-Oxododecanoyl-CoA + NADH + H+ (R04741, EC 1.1.1.35). Catalysed by 3-hydroxyacyl-CoA dehydrogenase / enoyl-CoA hydratase / 3-hydroxybutyryl-CoA epimerase: C1707_08620; 3-hydroxyacyl-CoA dehydrogenase: C1707_11095.
Step 12: 3-Oxododecanoyl-CoA <=> Decanoyl-CoA + Acetyl-CoA. Decanoyl-CoA + Acetyl-CoA <=> CoA + 3-Oxododecanoyl-CoA (R04742, EC 2.3.1.16). Catalysed by acetyl-CoA acyltransferase: C1707_03900.
Step 13: Decanoyl-CoA => trans-Dec-2-enoyl-CoA. Decanoyl-CoA + FAD <=> trans-Dec-2-enoyl-CoA + FADH2 (R04754, EC 1.3.8.7, 1.3.8.8, 1.3.99.-). Catalysed by acyl-CoA dehydrogenase: C1707_10690, C1707_24175; long-chain-acyl-CoA dehydrogenase: C1707_08600; acyl-CoA dehydrogenase: fadE, C1707_18130.
Step 14: trans-Dec-2-enoyl-CoA <=> (S)-Hydroxydecanoyl-CoA. (S)-Hydroxydecanoyl-CoA <=> trans-Dec-2-enoyl-CoA + H2O (R04744, EC 4.2.1.17). Catalysed by 3-hydroxyacyl-CoA dehydrogenase / enoyl-CoA hydratase / 3-hydroxybutyryl-CoA epimerase: C1707_08620.
Step 15: (S)-Hydroxydecanoyl-CoA <=> 3-Oxodecanoyl-CoA. (S)-Hydroxydecanoyl-CoA + NAD+ <=> 3-Oxodecanoyl-CoA + NADH + H+ (R04743, EC 1.1.1.35). Catalysed by 3-hydroxyacyl-CoA dehydrogenase: C1707_11095.
Step 16: 3-Oxodecanoyl-CoA <=> Octanoyl-CoA + Acetyl-CoA. Octanoyl-CoA + Acetyl-CoA <=> CoA + 3-Oxodecanoyl-CoA (R03778, EC 2.3.1.16). Catalysed by acetyl-CoA acyltransferase: C1707_03900.
Step 17: Octanoyl-CoA => trans-Oct-2-enoyl-CoA. Octanoyl-CoA + FAD <=> trans-Oct-2-enoyl-CoA + FADH2 (R03777, EC 1.3.8.7, 1.3.8.8, 1.3.99.-). Catalysed by acyl-CoA dehydrogenase: C1707_10690, C1707_24175; long-chain-acyl-CoA dehydrogenase: C1707_08600; acyl-CoA dehydrogenase: fadE, C1707_18130.
Step 18: trans-Oct-2-enoyl-CoA <=> (S)-3-Hydroxyoctanoyl-CoA. (S)-3-Hydroxyoctanoyl-CoA <=> trans-Oct-2-enoyl-CoA + H2O (R04746, EC 4.2.1.17). Catalysed by 3-hydroxyacyl-CoA dehydrogenase / enoyl-CoA hydratase / 3-hydroxybutyryl-CoA epimerase: C1707_08620.
Step 19: (S)-3-Hydroxyoctanoyl-CoA <=> 3-Oxooctanoyl-CoA. (S)-3-Hydroxyoctanoyl-CoA + NAD+ <=> 3-Oxooctanoyl-CoA + NADH + H+ (R04745, EC 1.1.1.35). Catalysed by 3-hydroxyacyl-CoA dehydrogenase / enoyl-CoA hydratase / 3-hydroxybutyryl-CoA epimerase: C1707_08620; 3-hydroxyacyl-CoA dehydrogenase: C1707_11095.
Step 20: 3-Oxooctanoyl-CoA <=> Hexanoyl-CoA + Acetyl-CoA. Hexanoyl-CoA + Acetyl-CoA <=> CoA + 3-Oxooctanoyl-CoA (R04747, EC 2.3.1.16). Catalysed by acetyl-CoA acyltransferase: C1707_03900.
Step 21: Hexanoyl-CoA => trans-Hex-2-enoyl-CoA. Hexanoyl-CoA + FAD <=> trans-Hex-2-enoyl-CoA + FADH2 (R04751, EC 1.3.8.7, 1.3.8.8, 1.3.99.-). Catalysed by acyl-CoA dehydrogenase: C1707_10690, C1707_24175; long-chain-acyl-CoA dehydrogenase: C1707_08600; acyl-CoA dehydrogenase: fadE, C1707_18130.
Step 22: trans-Hex-2-enoyl-CoA <=> (S)-Hydroxyhexanoyl-CoA. (S)-Hydroxyhexanoyl-CoA <=> trans-Hex-2-enoyl-CoA + H2O (R04749, EC 4.2.1.17). Catalysed by 3-hydroxyacyl-CoA dehydrogenase / enoyl-CoA hydratase / 3-hydroxybutyryl-CoA epimerase: C1707_08620.
Step 23: (S)-Hydroxyhexanoyl-CoA <=> 3-Oxohexanoyl-CoA. (S)-Hydroxyhexanoyl-CoA + NAD+ <=> 3-Oxohexanoyl-CoA + NADH + H+ (R04748, EC 1.1.1.35). Catalysed by 3-hydroxyacyl-CoA dehydrogenase / enoyl-CoA hydratase / 3-hydroxybutyryl-CoA epimerase: C1707_08620; 3-hydroxyacyl-CoA dehydrogenase: C1707_11095.
Step 24: 3-Oxohexanoyl-CoA <=> Butanoyl-CoA + Acetyl-CoA. Acetyl-CoA + Butanoyl-CoA <=> CoA + 3-Oxohexanoyl-CoA (R01177, EC 2.3.1.16, 2.3.1.9). Catalysed by acetyl-CoA C-acetyltransferase: C1707_00260, C1707_03900, C1707_07245, C1707_07265, C1707_08615, C1707_11050, C1707_16850, C1707_18115, C1707_20070.
Step 25: Butanoyl-CoA <=> Crotonoyl-CoA. Butanoyl-CoA + FAD <=> FADH2 + Crotonoyl-CoA (R01175, EC 1.3.8.7, 1.3.99.-). Catalysed by acyl-CoA dehydrogenase: C1707_10690, C1707_24175; acyl-CoA dehydrogenase: fadE, C1707_18130.
Step 26: Crotonoyl-CoA <=> (S)-3-Hydroxybutanoyl-CoA. (S)-3-Hydroxybutanoyl-CoA <=> Crotonoyl-CoA + H2O (R03026, EC 4.2.1.17). Catalysed by 3-hydroxyacyl-CoA dehydrogenase / enoyl-CoA hydratase / 3-hydroxybutyryl-CoA epimerase: C1707_08620.
Step 27: (S)-3-Hydroxybutanoyl-CoA <=> Acetoacetyl-CoA. (S)-3-Hydroxybutanoyl-CoA + NAD+ <=> Acetoacetyl-CoA + NADH + H+ (R01975, EC 1.1.1.35). Catalysed by 3-hydroxyacyl-CoA dehydrogenase / enoyl-CoA hydratase / 3-hydroxybutyryl-CoA epimerase: C1707_08620; 3-hydroxyacyl-CoA dehydrogenase: C1707_11095.
Step 28: Acetoacetyl-CoA <=> Acetyl-CoA. 2 Acetyl-CoA <=> CoA + Acetoacetyl-CoA (R00238, EC 2.3.1.16, 2.3.1.9). Catalysed by acetyl-CoA C-acetyltransferase: C1707_00260, C1707_03900, C1707_07245, C1707_07265, C1707_08615, C1707_11050, C1707_16850, C1707_18115, C1707_20070.

## Fatty acid biosynthesis, initiation (module M00082, complete in this genome)
Step 1: Acetyl-CoA => Malonyl-CoA. ATP + Acetyl-CoA + HCO3- <=> ADP + Orthophosphate + Malonyl-CoA (R00742, EC 6.4.1.2). Catalysed by acetyl-CoA carboxylase, biotin carboxylase subunit: accC (C1707_17655); acetyl-CoA carboxylase carboxyl transferase subunit alpha: C1707_10240; acetyl-CoA carboxylase carboxyl transferase subunit beta: C1707_07395; acetyl-CoA carboxylase biotin carboxyl carrier protein: C1707_17660.
Step 2: Malonyl-CoA => Malonyl-[acyl-carrier protein]. Malonyl-CoA + Acyl-carrier protein <=> CoA + Malonyl-[acyl-carrier protein] (R01626, EC 2.3.1.39). Catalysed by [acyl-carrier-protein] S-malonyltransferase: fabD (C1707_17315).
Step 3: From the substrate of step 1: Acetyl-CoA => Acetyl-[acyl-carrier protein]. Reaction R01624. No gene is listed for this step.
Step 4: Acetyl-[acyl-carrier protein] + Malonyl-[acyl-carrier protein] => Acetoacetyl-[acp]. Reaction R04355 (C1707_05420, fabF), as in step 1 of module M00083.
  Alternative to steps 3-4: Acetyl-CoA + Malonyl-[acyl-carrier protein] => Acetoacetyl-[acp]. Acetyl-CoA + Malonyl-[acyl-carrier protein] <=> Acetoacetyl-[acp] + CoA + CO2 (R10707, EC 2.3.1.180). Catalysed by 3-oxoacyl-[acyl-carrier-protein] synthase III: C1707_22320.

## Further reactions
  Hexadecanoic acid => Palmitoyl-CoA. ATP + Hexadecanoic acid + CoA <=> AMP + Palmitoyl-CoA + Diphosphate (R01280, EC 6.2.1.3). Catalysed by long-chain-fatty-acid---CoA ligase: C1707_18110.
  Hexadecanoyl-[acp] => 3-Oxostearoyl-[acp]. Hexadecanoyl-[acp] + Malonyl-[acyl-carrier protein] <=> 3-Oxostearoyl-[acp] + Acyl-carrier protein + CO2 (R07762, EC 2.3.1.179, 2.3.1.41). Catalysed by 3-oxoacyl-[acyl-carrier-protein] synthase I: C1707_05420; 3-oxoacyl-[acyl-carrier-protein] synthase II: fabF.
  3-Oxostearoyl-[acp] => (3R)-3-Hydroxyoctadecanoyl-[acyl-carrier protein]. 3-Oxostearoyl-[acp] + NADPH + H+ <=> (3R)-3-Hydroxyoctadecanoyl-[acyl-carrier protein] + NADP+ (R07763, EC 1.1.1.100). Catalysed by 3-oxoacyl-[acyl-carrier protein] reductase: C1707_07420, C1707_09375, C1707_09420, C1707_11165, fabG, C1707_18125.
  (3R)-3-Hydroxyoctadecanoyl-[acyl-carrier protein] => (2E)-Octadecenoyl-[acp]. (3R)-3-Hydroxyoctadecanoyl-[acyl-carrier protein] <=> (2E)-Octadecenoyl-[acp] + H2O (R07764, EC 2.3.1.-, 4.2.1.-). Catalysed by 3-hydroxyacyl-[acyl-carrier-protein] dehydratase: fabZ.
  (2E)-Octadecenoyl-[acp] => Octadecanoyl-[acyl-carrier protein]. (2E)-Octadecenoyl-[acp] + NADH + H+ <=> Octadecanoyl-[acyl-carrier protein] + NAD+ (R07765, EC 1.3.1.9). Catalysed by enoyl-[acyl-carrier protein] reductase I: C1707_05415; enoyl-[acyl-carrier protein] reductase II: C1707_03120.

## Modules complete in this genome
  beta-Oxidation, acyl-CoA synthesis (M00086)
  Fatty acid biosynthesis, initiation (M00082)
  Fatty acid biosynthesis, elongation (M00083)
  beta-Oxidation (M00087)
